A KEGG organism pathway
Organism: Brucella canis SVA13 (Prokaryotes > Bacteria > Alphaproteobacteria > Brucella)
The steps and any description are KEGG's general ones. This genome's genes are matched to them by orthology.

Reaction sequence 1:
1) Oxaloacetate => Phosphoenolpyruvate. ATP + Oxaloacetate <=> ADP + Phosphoenolpyruvate + CO2 (R00341, EC 4.1.1.49). Catalysed by phosphoenolpyruvate carboxykinase (ATP): DA85_10050.
2) Phosphoenolpyruvate <=> 2-Phospho-D-glycerate. 2-Phospho-D-glycerate <=> Phosphoenolpyruvate + H2O (R00658, EC 4.2.1.11). Catalysed by enolase 1/2/3: eno (DA85_05420).
3) 2-Phospho-D-glycerate <=> 3-Phospho-D-glycerate (R01518, EC 5.4.2.11). Catalysed by 2,3-bisphosphoglycerate-dependent phosphoglycerate mutase: DA85_15530.
4) 3-Phospho-D-glycerate <=> 3-Phospho-D-glyceroyl phosphate. ATP + 3-Phospho-D-glycerate <=> ADP + 3-Phospho-D-glyceroyl phosphate (R01512, EC 2.7.2.3). Catalysed by phosphoglycerate kinase: pgk (DA85_08320).
5) 3-Phospho-D-glyceroyl phosphate <=> D-Glyceraldehyde 3-phosphate. D-Glyceraldehyde 3-phosphate + Orthophosphate + NAD+ <=> 3-Phospho-D-glyceroyl phosphate + NADH + H+ (R01061, EC 1.2.1.12). Catalysed by glyceraldehyde 3-phosphate dehydrogenase (phosphorylating): gapA (DA85_08315).
6) D-Glyceraldehyde 3-phosphate <=> Glycerone phosphate (R01015, EC 5.3.1.1). Catalysed by triosephosphate isomerase (TIM): DA85_05445.
7) Glycerone phosphate + D-Glyceraldehyde 3-phosphate <=> D-Fructose 1,6-bisphosphate. D-Fructose 1,6-bisphosphate <=> Glycerone phosphate + D-Glyceraldehyde 3-phosphate (R01068, EC 4.1.2.13). Catalysed by fructose-bisphosphate aldolase, class II: DA85_14640.
8) D-Fructose 1,6-bisphosphate => D-Fructose 6-phosphate. D-Fructose 1,6-bisphosphate + H2O <=> D-Fructose 6-phosphate + Orthophosphate (R00762, EC 3.1.3.11). Catalysed by fructose-1,6-bisphosphatase I: DA85_14645; fructose-1,6-bisphosphatase II / sedoheptulose-1,7-bisphosphatase: glpX (DA85_06100).

Reaction sequence 2:
1) Pyruvate + Thiamin diphosphate => 2-(alpha-Hydroxyethyl)thiamine diphosphate. Pyruvate + Thiamin diphosphate <=> 2-(alpha-Hydroxyethyl)thiamine diphosphate + CO2 (R00014, EC 1.2.4.1). Catalysed by pyruvate dehydrogenase E1 component subunit alpha: DA85_05405; pyruvate dehydrogenase E1 component subunit beta: DA85_05400.
2) 2-(alpha-Hydroxyethyl)thiamine diphosphate + Enzyme N6-(lipoyl)lysine <=> [Dihydrolipoyllysine-residue acetyltransferase] S-acetyldihydrolipoyllysine + Thiamin diphosphate (R03270, EC 1.2.4.1). Catalysed by pyruvate dehydrogenase E1 component subunit alpha: DA85_05405; pyruvate dehydrogenase E1 component subunit beta: DA85_05400.
3) [Dihydrolipoyllysine-residue acetyltransferase] S-acetyldihydrolipoyllysine <=> Acetyl-CoA + Enzyme N6-(dihydrolipoyl)lysine. Acetyl-CoA + Enzyme N6-(dihydrolipoyl)lysine <=> CoA + [Dihydrolipoyllysine-residue acetyltransferase] S-acetyldihydrolipoyllysine (R02569, EC 2.3.1.12). Catalysed by pyruvate dehydrogenase E2 component (dihydrolipoyllysine-residue acetyltransferase): DA85_10690, DA85_05395.
* Alternative to steps 1-3: Pyruvate => Acetyl-CoA. Pyruvate + CoA + NAD+ <=> Acetyl-CoA + CO2 + NADH + H+ (R00209, EC 1.2.1.104). Catalysed by pyruvate dehydrogenase E1 component subunit alpha: DA85_05405; pyruvate dehydrogenase E1 component subunit beta: DA85_05400; dihydrolipoyl dehydrogenase: DA85_12995, DA85_09210, DA85_05390; pyruvate dehydrogenase E2 component (dihydrolipoyllysine-residue acetyltransferase): DA85_10690, DA85_05395.
4) Enzyme N6-(dihydrolipoyl)lysine <=> Enzyme N6-(lipoyl)lysine. Enzyme N6-(dihydrolipoyl)lysine + NAD+ <=> Enzyme N6-(lipoyl)lysine + NADH + H+ (R07618, EC 1.8.1.4). Catalysed by dihydrolipoyl dehydrogenase: DA85_12995, DA85_09210, DA85_05390.

Reaction sequence 3 (genes listed for only part of it):
1) alpha-D-Glucose => alpha-D-Glucose 6-phosphate. ATP + alpha-D-Glucose <=> ADP + alpha-D-Glucose 6-phosphate (R01786, EC 2.7.1.2). Catalysed by glucokinase: DA85_15515.
2) alpha-D-Glucose 6-phosphate <=> D-Fructose 6-phosphate (R13199, EC 5.3.1.9). Catalysed by glucose-6-phosphate isomerase: DA85_01405.
3) D-Fructose 6-phosphate => D-Fructose 1,6-bisphosphate. Reaction R00756 or R05805. No gene is listed for this step.
4) D-Fructose 1,6-bisphosphate <=> Glycerone phosphate + D-Glyceraldehyde 3-phosphate. Reaction R01068 (DA85_14640), as in step 7 of reaction sequence 1.
5) Glycerone phosphate <=> D-Glyceraldehyde 3-phosphate. Reaction R01015 (DA85_05445), as in step 6 of reaction sequence 1.
6) D-Glyceraldehyde 3-phosphate <=> 3-Phospho-D-glyceroyl phosphate. Reaction R01061 (gapA), as in step 5 of reaction sequence 1.
7) 3-Phospho-D-glyceroyl phosphate <=> 3-Phospho-D-glycerate. Reaction R01512 (pgk), as in step 4 of reaction sequence 1.
8) 3-Phospho-D-glycerate <=> 2-Phospho-D-glycerate. Reaction R01518 (DA85_15530), as in step 3 of reaction sequence 1.
9) 2-Phospho-D-glycerate <=> Phosphoenolpyruvate. Reaction R00658 (eno), as in step 2 of reaction sequence 1.
10) Phosphoenolpyruvate => Pyruvate. ATP + Pyruvate <=> ADP + Phosphoenolpyruvate (R00200, EC 2.7.1.40). Catalysed by pyruvate kinase: DA85_08405.

Further reactions:
* alpha-D-Glucose <=> beta-D-Glucose (R01602, EC 5.1.3.3). Catalysed by aldose 1-epimerase: DA85_04075.
* beta-D-Glucose => beta-D-Glucose 6-phosphate. ATP + beta-D-Glucose <=> ADP + beta-D-Glucose 6-phosphate (R01600, EC 2.7.1.2). Catalysed by glucokinase: DA85_15515.
* alpha-D-Glucose 6-phosphate <=> beta-D-Glucose 6-phosphate (R02739, EC 5.3.1.9). Catalysed by glucose-6-phosphate isomerase: DA85_01405.
* alpha-D-Glucose 6-phosphate <=> beta-D-Fructose 6-phosphate (R02740, EC 5.3.1.9). Catalysed by glucose-6-phosphate isomerase: DA85_01405.
* Pyruvate <=> Phosphoenolpyruvate. ATP + Pyruvate + Orthophosphate <=> AMP + Phosphoenolpyruvate + Diphosphate (R00206, EC 2.7.9.1). Catalysed by pyruvate, orthophosphate dikinase: DA85_02390.
* Acetate => Acetyl-CoA. ATP + Acetate + CoA <=> AMP + Diphosphate + Acetyl-CoA (R00235, EC 6.2.1.1). Catalysed by acetyl-CoA synthetase: DA85_08685, DA85_12650.
* Acetaldehyde <=> Acetate. Acetaldehyde + NAD+ + H2O <=> Acetate + NADH + H+ (R00710, EC 1.2.1.3). Catalysed by aldehyde dehydrogenase (NAD+): DA85_13700, DA85_15350.
* Acetaldehyde <=> Acetate. Acetaldehyde + NADP+ + H2O <=> Acetate + NADPH + H+ (R00711, EC 1.2.1.-). Catalysed by aldehyde dehydrogenase: DA85_00980.
* Ethanol <=> Acetaldehyde. Ethanol + NAD+ <=> Acetaldehyde + NADH + H+ (R00754, EC 1.1.1.1). Catalysed by alcohol dehydrogenase: DA85_13980, DA85_04050; S-(hydroxymethyl)glutathione dehydrogenase / alcohol dehydrogenase: DA85_00635; alcohol dehydrogenase, propanol-preferring: DA85_00985, DA85_05065.
* D-Glucose 1-phosphate <=> alpha-D-Glucose 6-phosphate (R00959, EC 5.4.2.2). Catalysed by phosphoglucomutase: DA85_00285.

Name of this pathway: Glycolysis / Gluconeogenesis - Brucella canis SVA13
KEGG pathway bcas00010
Class: Metabolism > Carbohydrate metabolism

Glycolysis is the process of converting glucose into pyruvate and generating small amounts of ATP (energy) and NADH (reducing power). It is a central pathway that produces important precursor metabolites: six-carbon compounds of glucose-6P and fructose-6P and three-carbon compounds of glycerone-P, glyceraldehyde-3P, glycerate-3P, phosphoenolpyruvate, and pyruvate. Acetyl-CoA, another important precursor metabolite, is produced by oxidative decarboxylation of pyruvate. When the enzyme genes of this pathway are examined in completely sequenced genomes, the reaction steps of three-carbon compounds from glycerone-P to pyruvate form a conserved core module, which is found in almost all organisms and which sometimes contains operon structures in bacterial genomes. Gluconeogenesis is a synthesis pathway of glucose from noncarbohydrate precursors. It is essentially a reversal of glycolysis with minor variations of alternative paths.

Modules complete in this genome:
* Glycolysis, core module involving three-carbon compounds (M00002)
* Gluconeogenesis, oxaloacetate => fructose-6P (M00003)
* Pyruvate oxidation, pyruvate => acetyl-CoA (M00307)
